SRR9220302.asm1 (Gibbons-Lab/2021_microbiome_course_data): Tryptophan metabolism
Organism: an organism or community that the file does not name
3 reactions and 5 genes.
The model file names no subsystems; reactions are grouped by the subsystem or pathway that their identifiers have in BiGG, VMH, KEGG or MetaCyc, so a group may be only a fragment of its pathway.

1. Aldehyde dehydrogenase (indole-3-acetaldehyde, NAD) (ALDD20x), EC 1.2.1.3
   H2O + Indole 3 acetaldehyde + Nicotinamide adenine dinucleotide -> 2 H+ + Indole 3 acetate + Nicotinamide adenine dinucleotide - reduced  (cytosol)
   Genes: k141_59_27

2. ODH2E
   2 Oxoadipate + Coenzyme A + Nicotinamide adenine dinucleotide -> CO2 + Glutaryl-CoA mitochondria + Nicotinamide adenine dinucleotide - reduced  (cytosol)

3. Tryptophan transaminase (TRPTA), EC 2.6.1.27
   2-Oxoglutarate + L-Tryptophan <-> L-Glutamate + Indolepyruvate  (cytosol)
   Genes: k141_15_20 or k141_52_5 or k141_59_8 or k141_69_14